The Consensus Genome-Scale Metabolic Model of Yeast (SysBioChalmers/yeast-GEM): Transport [er, g]
Organism: Saccharomyces cerevisiae S288C
41 reactions and 1 gene.

1. ceramide-2' (sphinganine:n-C24:0OH) transport (r_1121)
   ceramide-2' (C24) [endoplasmic reticulum] ⇌ ceramide-2' (C24) [Golgi]
   Evidence: PMID 12484746

2. ceramide-2' (sphinganine:n-C26:0OH) transport (r_1122)
   ceramide-2' (C26) [endoplasmic reticulum] ⇌ ceramide-2' (C26) [Golgi]
   Evidence: PMID 12484746

3. ceramide-3 (Phytosphingosine:n-C24:0OH) transport (r_1123)
   ceramide-3 (C24) [endoplasmic reticulum] ⇌ ceramide-3 (C24) [Golgi]
   Evidence: PMID 12484746

4. ceramide-3 (Phytosphingosine:n-C26:0OH) transport (r_1124)
   ceramide-3 (C26) [endoplasmic reticulum] ⇌ ceramide-3 (C26) [Golgi]
   Evidence: PMID 12484746

5. ceramide transport (r_1676)
   ceramide-1 (C24) [Golgi] ⇌ ceramide-1 (C24) [endoplasmic reticulum]

6. ceramide transport (r_1677)
   ceramide-2 (C24) [Golgi] ⇌ ceramide-2 (C24) [endoplasmic reticulum]

7. ceramide transport (r_1678)
   ceramide-4 (C24) [Golgi] ⇌ ceramide-4 (C24) [endoplasmic reticulum]

8. ceramide transport (r_1679)
   ceramide-1 (C26) [Golgi] ⇌ ceramide-1 (C26) [endoplasmic reticulum]

9. ceramide transport (r_1680)
   ceramide-2 (C26) [Golgi] ⇌ ceramide-2 (C26) [endoplasmic reticulum]

10. ceramide transport (r_1681)
   ceramide-4 (C26) [Golgi] ⇌ ceramide-4 (C26) [endoplasmic reticulum]

11. IPC transport (r_1851)
   inositol-P-ceramide A (C24) [Golgi] ⇌ inositol-P-ceramide A (C24) [endoplasmic reticulum]

12. IPC transport (r_1852)
   inositol-P-ceramide B (C24) [Golgi] ⇌ inositol-P-ceramide B (C24) [endoplasmic reticulum]

13. IPC transport (r_1853)
   inositol-P-ceramide B' (C24) [Golgi] ⇌ inositol-P-ceramide B' (C24) [endoplasmic reticulum]

14. IPC transport (r_1854)
   inositol-P-ceramide C (C24) [Golgi] ⇌ inositol-P-ceramide C (C24) [endoplasmic reticulum]

15. IPC transport (r_1855)
   inositol-P-ceramide D (C24) [Golgi] ⇌ inositol-P-ceramide D (C24) [endoplasmic reticulum]

16. IPC transport (r_1856)
   inositol-P-ceramide A (C26) [Golgi] ⇌ inositol-P-ceramide A (C26) [endoplasmic reticulum]

17. IPC transport (r_1857)
   inositol-P-ceramide B (C26) [Golgi] ⇌ inositol-P-ceramide B (C26) [endoplasmic reticulum]

18. IPC transport (r_1858)
   inositol-P-ceramide B' (C26) [Golgi] ⇌ inositol-P-ceramide B' (C26) [endoplasmic reticulum]

19. IPC transport (r_1859)
   inositol-P-ceramide C (C26) [Golgi] ⇌ inositol-P-ceramide C (C26) [endoplasmic reticulum]

20. IPC transport (r_1860)
   inositol-P-ceramide D (C26) [Golgi] ⇌ inositol-P-ceramide D (C26) [endoplasmic reticulum]

21. M(IP)2C transport (r_1920)
   inositol phosphomannosylinositol phosphoceramide A (C24) [Golgi] ⇌ inositol phosphomannosylinositol phosphoceramide A (C24) [endoplasmic reticulum]

22. M(IP)2C transport (r_1921)
   inositol phosphomannosylinositol phosphoceramide B (C24) [Golgi] ⇌ inositol phosphomannosylinositol phosphoceramide B (C24) [endoplasmic reticulum]

23. M(IP)2C transport (r_1922)
   inositol phosphomannosylinositol phosphoceramide B' (C24) [Golgi] ⇌ inositol phosphomannosylinositol phosphoceramide B' (C24) [endoplasmic reticulum]

24. M(IP)2C transport (r_1923)
   inositol phosphomannosylinositol phosphoceramide C (C24) [Golgi] ⇌ inositol phosphomannosylinositol phosphoceramide C (C24) [endoplasmic reticulum]

25. M(IP)2C transport (r_1924)
   inositol phosphomannosylinositol phosphoceramide D (C24) [Golgi] ⇌ inositol phosphomannosylinositol phosphoceramide D (C24) [endoplasmic reticulum]

26. M(IP)2C transport (r_1925)
   inositol phosphomannosylinositol phosphoceramide A (C26) [Golgi] ⇌ inositol phosphomannosylinositol phosphoceramide A (C26) [endoplasmic reticulum]

27. M(IP)2C transport (r_1926)
   inositol phosphomannosylinositol phosphoceramide B (C26) [Golgi] ⇌ inositol phosphomannosylinositol phosphoceramide B (C26) [endoplasmic reticulum]

28. M(IP)2C transport (r_1927)
   inositol phosphomannosylinositol phosphoceramide B' (C26) [Golgi] ⇌ inositol phosphomannosylinositol phosphoceramide B' (C26) [endoplasmic reticulum]

29. M(IP)2C transport (r_1928)
   inositol phosphomannosylinositol phosphoceramide C (C26) [Golgi] ⇌ inositol phosphomannosylinositol phosphoceramide C (C26) [endoplasmic reticulum]

30. M(IP)2C transport (r_1929)
   inositol phosphomannosylinositol phosphoceramide D (C26) [Golgi] ⇌ inositol phosphomannosylinositol phosphoceramide D (C26) [endoplasmic reticulum]

31. MIPC transport (r_1937)
   mannosylinositol phosphorylceramide A (C24) [Golgi] ⇌ mannosylinositol phosphorylceramide A (C24) [endoplasmic reticulum]

32. MIPC transport (r_1938)
   mannosylinositol phosphorylceramide B (C24) [Golgi] ⇌ mannosylinositol phosphorylceramide B (C24) [endoplasmic reticulum]

33. MIPC transport (r_1939)
   mannosylinositol phosphorylceramide B' (C24) [Golgi] ⇌ mannosylinositol phosphorylceramide B' (C24) [endoplasmic reticulum]

34. MIPC transport (r_1940)
   mannosylinositol phosphorylceramide C (C24) [Golgi] ⇌ mannosylinositol phosphorylceramide C (C24) [endoplasmic reticulum]

35. MIPC transport (r_1941)
   mannosylinositol phosphorylceramide D (C24) [Golgi] ⇌ mannosylinositol phosphorylceramide D (C24) [endoplasmic reticulum]

36. MIPC transport (r_1942)
   mannosylinositol phosphorylceramide A (C26) [Golgi] ⇌ mannosylinositol phosphorylceramide A (C26) [endoplasmic reticulum]

37. MIPC transport (r_1943)
   mannosylinositol phosphorylceramide B (C26) [Golgi] ⇌ mannosylinositol phosphorylceramide B (C26) [endoplasmic reticulum]

38. MIPC transport (r_1944)
   mannosylinositol phosphorylceramide B' (C26) [Golgi] ⇌ mannosylinositol phosphorylceramide B' (C26) [endoplasmic reticulum]

39. MIPC transport (r_1945)
   mannosylinositol phosphorylceramide C (C26) [Golgi] ⇌ mannosylinositol phosphorylceramide C (C26) [endoplasmic reticulum]

40. MIPC transport (r_1946)
   mannosylinositol phosphorylceramide D (C26) [Golgi] ⇌ mannosylinositol phosphorylceramide D (C26) [endoplasmic reticulum]

41. UDP-N-acetylglucosamine transporter YEA4 (r_4339)
   UDP-N-acetyl-alpha-D-glucosamine [endoplasmic reticulum] ⇌ UDP-N-acetyl-alpha-D-glucosamine [Golgi]
   Genes: YEA4
   Note: added after new annotation (PR #142)